Cysteine and methionine metabolism in an organism or community that the file does not name
Subsystem of mbry_add_from_modelseeddrf_1 (xinlia/BuildGEM), a genome-scale metabolic model of an organism or community that the file does not name. It holds 30 reactions and 26 genes.
The model file names no subsystems; reactions are grouped by the subsystem or pathway that their identifiers have in BiGG, VMH, KEGG or MetaCyc, so a group may be only a fragment of its pathway.

reaction | equation | compartment | EC | gene rule | PMID
acetyl-CoA:L-serine O-acetyltransferase | Acetyl-CoA + L-Serine -> CoA + O-Acetyl-L-serine | cytosol | 2.3.1.30 | B1812_RS09415 and B1812_RS05620 and B1812_RS07865 and B1812_RS18745 | -
O3-acetyl-L-serine:hydrogen-sulfide 2-amino-2-carboxyethyltransferase | H2S + O-Acetyl-L-serine -> Acetate + L-Cysteine | cytosol | 2.5.1.47, 2.5.1.65 | B1812_RS04170 and B1812_RS18765 | -
L-Cysteine:2-oxoglutarate aminotransferase | 2-Oxoglutarate + L-Cysteine <-> L-Glutamate + Mercaptopyruvate | cytosol | 2.6.1.1, 2.6.1.3 | B1812_RS07510 and B1812_RS20525 and B1812_RS18690 and B1812_RS10730 | -
L-Cysteate:2-oxoglutarate aminotransferase | 2-Oxoglutarate + L-Cysteate <-> 3-Sulfopyruvate + L-Glutamate | cytosol | 2.6.1.1 | - | -
(R)-2-hydroxyacid:NAD+ oxidoreductase | (2R)-3-Sulfolactate + NAD <-> NADH + H+ + 3-Sulfopyruvate | cytosol | 1.1.1.272, 1.1.1.337 | - | -
3-Mercaptopyruvate:cyanide sulfurtransferase | Sulfite + Mercaptopyruvate -> Pyruvate + H2S2O3 | cytosol | 2.8.1.2 | - | -
L-Cysteine hydrogen-sulfide-lyase (deaminating; pyruvate-forming) | H2O + L-Cysteine <-> NH3 + Pyruvate + H+ + H2S | cytosol | 4.1.99.1, 4.4.1.1, 4.4.1.28 | - | -
O4-succinyl-L-homoserine:hydrogen sulfide S-(3-amino-3-carboxypropyl)transferase | H2S + O-Succinyl-L-homoserine -> Succinate + Homocysteine | cytosol | 2.5.1.-, 2.5.1.48 | B1812_RS01580 and B1812_RS10645 and B1812_RS12190 and B1812_RS09255 | -
O-Succinyl-L-homoserine succinate-lyase (adding cysteine) | L-Cysteine + O-Succinyl-L-homoserine <-> Succinate + H+ + (2R)-2-azaniumyl-4-{[(2R)-2-azaniumyl-2-carboxylatoethyl]sulfanyl}butanoate | cytosol | 2.5.1.48, 4.2.99.9 | B1812_RS01580 and B1812_RS10645 and B1812_RS12190 and B1812_RS09255 | -
L-cystathionine L-homocysteine-lyase (deaminating; pyruvate-forming) | H2O + (2R)-2-azaniumyl-4-{[(2R)-2-azaniumyl-2-carboxylatoethyl]sulfanyl}butanoate -> NH3 + Pyruvate + Homocysteine | cytosol | 4.4.1.8 | - | -
5-Methyltetrahydrofolate:L-homocysteine S-methyltransferase | Homocysteine + 5-Methyltetrahydrofolate <-> L-Methionine + Tetrahydrofolate | cytosol | 2.1.1.13 | B1812_RS03970 | -
ATP:L-methionine S-adenosyltransferase | H2O + ATP + L-Methionine -> Phosphate + PPi + S-Adenosyl-L-methionine + H+ | cytosol | 2.5.1.6 | B1812_RS01230 | -
S-Adenosyl-L-methionine:DNA (cytosine-5-)-methyltransferase | DNA cytosine + S-Adenosyl-L-methionine -> DNA 5-methylcytosine + S-Adenosyl-homocysteine + H+ | cytosol | 2.1.1.37 | - | -
S-Adenosyl-L-homocysteine hydrolase | H2O + S-Adenosyl-homocysteine <-> Homocysteine + Adenosine | cytosol | 3.3.1.1 | B1812_RS19935 | -
L-methionine:oxidized-thioredoxin S-oxidoreductase | H2O + L-Methionine + trdox <-> L-Methionine S-oxide + trdrd | cytosol | 1.8.4.13, 1.8.4.14 | B1812_RS02160 and B1812_RS03525 | -
O-acetyl-L-homoserine acetate-lyase (L-homocysteine forming) | H2S2O3 + O-Acetyl-L-homoserine + trdrd -> Acetate + H+ + Sulfite + Homocysteine + trdox | cytosol | - | B1812_RS01580 and B1812_RS10645 and B1812_RS12190 and B1812_RS09255 | -
L-methionine methanethiol-lyase (deaminating;2-oxobutanoate-forming) | H2O + L-Methionine <-> NH3 + 2-Oxobutyrate + MTTL | cytosol | 4.4.1.11 | B1812_RS02095 | -
O-acetyl-L-homoserine:hydrogen sulfide S-(3-amino-3-carboxypropyl)transferase | H2S + O-Acetyl-L-homoserine -> Acetate + Homocysteine | cytosol | 2.5.1.49, 4.2.99.10 | B1812_RS01580 and B1812_RS10645 and B1812_RS12190 and B1812_RS09255 | -
O-phospho-L-serine:hydrogen-sulfide 2-amino-2-carboxyethyltransferase | H+ + H2S + phosphoserine -> Phosphate + L-Cysteine | cytosol | 2.5.1.65 | - | -
L-Cysteine:2-oxoglutarate aminotransferase | 2-Oxoglutarate + L-Cysteine <-> 2-Aminoglutaric acid + Mercaptopyruvate | cytosol | 2.6.1.1 | - | -
Acetyl-CoA:L-homoserine O-acetyltransferase | Acetyl-CoA + L-Homoserine -> CoA + O-Acetyl-L-homoserine | cytosol | 2.3.1.31 | B1812_RS12585 | -
5-(methylthio)-2,3-dioxopentyl-phosphate phosphohydrolase (isomerizing) | H2O + 2,3-diketo5-methylthio-1-phosphopentane -> Phosphate + 1,2-dihydroxy-3-keto-5-methylthiopentene | cytosol | 3.1.3.77 | B1812_RS21025 | -
S-Adenosylmethioninamine:putrescine 3-aminopropyltransferase | Putrescine + S-Adenosylmethioninamine -> H+ + 5-Methylthioadenosine + Spermidine | cytosol | 2.5.1.16 | B1812_RS11075 | -
S-methyl-5'-thioadenosine:phosphate S-methyl-5-thio-alpha-D-ribosyl-transferase | Phosphate + 5-Methylthioadenosine <-> Adenine + methylthioribose-1-phosphate | cytosol | 2.4.2.28 | B1812_RS10685 | -
5-Methylthio-5-deoxy-D-ribose-1-phosphate ketol-isomerase | methylthioribose-1-phosphate <-> methylthioribulose-1-phosphate | cytosol | 5.3.1.23 | B1812_RS01605 | -
Succinyl-CoA:L-homoserine O-succinyltransferase | Succinyl-CoA + L-Homoserine -> CoA + O-Succinyl-L-homoserine | cytosol | 2.3.1.46 | B1812_RS09260 | -
2,3-diketo-5-methylthiopentyl-1-phosphate keto---enol-isomerase | 2,3-diketo5-methylthio-1-phosphopentane <-> 2-Hydroxy-3-keto-5-methylthiopentenyl-1-phosphate | cytosol | 3.1.3.77, 5.3.2.5 | B1812_RS21025 | -
2-hydroxy-5-(methylthio)-3-oxopent-1-enyl phosphate phosphohydrolase | H2O + 2-Hydroxy-3-keto-5-methylthiopentenyl-1-phosphate -> Phosphate + 1,2-dihydroxy-3-keto-5-methylthiopentene | cytosol | 3.1.3.77, 3.1.3.87 | B1812_RS21025 | -
3-Sulfino-L-alanine:2-oxoglutarate aminotransferase | 3-Sulfinoalanine + 2-Oxoglutarate -> 3-Sulfinopyruvate + L-Glutamate | cytosol | 2.6.1.1 | - | -
L-Cystine L-Cysteine-lyase (deaminating) | L-Cystine + H2O -> Thiocysteine + NH3 + Pyruvate | cytosol | 4.4.1.1, 4.4.1.8 | - | -

Genes: B1812_RS09415, B1812_RS05620, B1812_RS07865, B1812_RS18745, B1812_RS04170, B1812_RS18765, B1812_RS01605, B1812_RS10685, B1812_RS01580, B1812_RS10645, B1812_RS12190, B1812_RS09255, B1812_RS01230, B1812_RS07510, B1812_RS20525, B1812_RS18690, B1812_RS10730, B1812_RS02160, B1812_RS03525, B1812_RS12585, B1812_RS02095, B1812_RS21025, B1812_RS03970, B1812_RS11075, B1812_RS19935, B1812_RS09260